output_orthofinder_from_HS (PaulineGHG/aucomana): biotin biosynthesis from 8-amino-7-oxononanoate III
Organism: an organism or community that the file does not name
3 reactions and 3 genes.

1. dethiobiotin synthase
   (7R,8S)-8-amino-7-(carboxyamino)nonanoate + ATP => dethiobiotin + phosphate + ADP + H+  (cytosol)
   Genes: (EC042_1741) or (EC042_0861)

2. biotin synthase
   S-adenosyl-L-methionine + a sulfurated + dethiobiotin + 2 a reduced [2Fe-2S] ferredoxin + H+ => an unsulfurated + 4,5-secobiotin + 5'-deoxyadenosine + L-methionine + 2 an oxidized [2Fe-2S] ferredoxin  (cytosol)
   Genes: EC042_0858

3. biotin synthase
   S-adenosyl-L-methionine + 4,5-secobiotin => biotin + 5'-deoxyadenosine + L-methionine + H+  (cytosol)
   Genes: EC042_0858

Genes: EC042_0858, EC042_1741, EC042_0861